AGORA2 Bacillus cereus VD142: Geraniol degradation
Organism: Bacillus cereus VD142
3 reactions and 8 genes.

1. geranyl-diphosphate diphosphate-lyase [(3R)-linalool-forming] (GDPDPL)
   Geranyl diphosphate + Water <=> (3R)-Linalool + Diphosphate  (cytosol)
   Genes: IC3_RS03750 or WP_000684753.1

2. geranial:NAD+ oxidoreductase (GRNLOR)
   Water + Nicotinamide adenine dinucleotide + trans-Citral <=> Geranic acid + 2 proton + Nicotinamide adenine dinucleotide - reduced  (cytosol)
   Genes: WP_002085641.1 or WP_002014577.1 or IC3_RS07535 or IC3_RS11165

3. 3-hydroxy-5-methylhex-4-enoyl-CoA:NAD+ oxidoreductase (HMHOR)
   3-Hydroxy-5-methylhex-4-enoyl-CoA + Nicotinamide adenine dinucleotide <=> 5-Methyl-3-oxo-4-hexenoyl-CoA + proton + Nicotinamide adenine dinucleotide - reduced  (cytosol)
   Genes: WP_002089413.1 or IC3_RS21980

Genes: IC3_RS03750, WP_000684753.1, WP_002085641.1, WP_002014577.1, IC3_RS07535, IC3_RS11165, WP_002089413.1, IC3_RS21980